One subsystem of Clostridium_pasteurianum_BC1_SEED_model (Waschina/gapseqEval), a genome-scale metabolic model of Clostridium pasteurianum BC1: 5 reactions and 3 genes.
The model file names no subsystems; reactions are grouped by the subsystem or pathway that their identifiers have in BiGG, VMH, KEGG or MetaCyc, so a group may be only a fragment of its pathway.

1. L-Isoleucine:2-oxoglutarate aminotransferase, EC 2.6.1.42
   2-Oxoglutarate + L-Isoleucine ⇌ L-Glutamate + 3MOP  (cytosol_0)
   Genes: fig|86416.3.peg.4777

2. L-Valine:2-oxoglutarate aminotransferase, EC 2.6.1.42, 2.6.1.6
   2-Oxoglutarate + L-Valine ⇌ L-Glutamate + 3-Methyl-2-oxobutanoate  (cytosol_0)
   Genes: fig|86416.3.peg.4777

3. L-Leucine:2-oxoglutarate aminotransferase, EC 2.6.1.42, 2.6.1.6, 2.6.1.67
   2-Oxoglutarate + L-Leucine ⇌ L-Glutamate + 4MOP  (cytosol_0)
   Genes: fig|86416.3.peg.4777

4. (2S)-alpha-Leucine 2,3-aminomutase, EC 5.4.3.7
   L-Leucine ⇌ L-beta-Leucine  (cytosol_0)
   Genes: fig|86416.3.peg.1944

5. acetyl CoA propanoyl CoA 2 C acetyltransferase, EC 2.3.1.16, 2.3.1.9
   Acetyl-CoA + Propionyl-CoA ⇌ CoA + 2-Methylacetoacetyl-CoA  (cytosol_0)
   Genes: fig|86416.3.peg.2075

Genes: fig|86416.3.peg.4777, fig|86416.3.peg.1944, fig|86416.3.peg.2075

Subsystem: Valine, leucine and isoleucine degradation